One subsystem of blankName (saracardoso/Metabolic_Models), a genome-scale metabolic model of Homo sapiens: 106 reactions and 109 genes.

1. MAR03940, EC 1.14.16.1
   O2 + phenylalanine + tetrahydrobiopterin → dihydrobiopterin + H2O + tyrosine  (cytosol)
   Genes: PAH
   Evidence: PMID 3298976, 4074362
   KEGG R01795; MetaNetX MNXR102632, MNXR107174 Closed in the default model.

2. MAR06728, EC 1.14.16.2
   O2 + tetrahydrobiopterin + tyrosine → dihydrobiopterin + H2O + L-dopa  (cytosol)
   Genes: TH
   KEGG R01815; MetaNetX MNXR107188 Closed in the default model.

3. MAR06730, EC 2.1.1.6
   L-dopa + SAM → 3-O-methyldopa + H+ + SAH  (cytosol)
   Genes: COMT or LRRC51 or TOMT
   Evidence: PMID 12075857
   MetaNetX MNXR103612

4. MAR06731, EC 4.1.1.28
   H+ + L-dopa → CO2 + dopamine  (cytosol)
   Genes: DDC
   Rhea 12273, 12272; KEGG R02080; MetaNetX MNXR107302 Closed in the default model.

5. MAR06734
   H2O + salsolinol ⇌ acetaldehyde + dopamine  (cytosol)
   Evidence: PMID 8891913, 10556560, 8891913, 10556560, 8891913, 10556560
   MetaNetX MNXR103573

6. MAR06765
   3-methoxytyramine + acetaldehyde → H2O + N-methylsalsolinol  (cytosol)
   Evidence: PMID 8891913, 10556560, 8891913, 8891913, 10556560, 10556560
   MetaNetX MNXR103579 Closed in the default model.

7. MAR06741, EC 1.14.17.1
   ascorbate + dopamine + O2 → dehydroascorbic acid + H2O + noradrenaline  (cytosol)
   Genes: DBH
   KEGG R02535; MetaNetX MNXR97750 Closed in the default model.

8. MAR06743, EC 2.1.1.28
   noradrenaline + SAM → adrenaline + H+ + SAH  (cytosol)
   Genes: PNMT
   KEGG R02533; MetaNetX MNXR107565

9. MAR06745, EC 1.4.3.4
   adrenaline + H2O + O2 → 3,4-dihydroxymandelaldehyde + H2O2 + methylamine  (cytosol)
   Genes: MAOB or MAOA
   KEGG R02919; MetaNetX MNXR107825

10. MAR06753, EC 1.2.1.5
   3,4-dihydroxymandelaldehyde + H2O + NAD+ → 3,4-dihydroxymandelate + 2 H+ + NADH  (cytosol)
   Genes: ALDH3B1 or ALDH3A1 or ALDH3B2 or ALDH1A3
   Evidence: PMID 10424772, 11958479, 3466164
   KEGG R04882; MetaNetX MNXR109188, MNXR94840 Closed in the default model.

11. MAR06755, EC 2.1.1.6
   3,4-dihydroxymandelate + SAM → H+ + SAH + vanillylmandelate  (cytosol)
   Genes: COMT or LRRC51 or TOMT
   KEGG R04887; MetaNetX MNXR109193 Closed in the default model.

12. MAR06754, EC 1.2.1.5
   3,4-dihydroxymandelaldehyde + H2O + NADP+ → 3,4-dihydroxymandelate + 2 H+ + NADPH  (cytosol)
   Genes: ALDH3B1 or ALDH3A1 or ALDH3B2 or ALDH1A3
   Evidence: PMID 11790142, 12604221
   KEGG R04883; MetaNetX MNXR109189, MNXR94841

13. MAR06756, EC 1.1.1.1
   3,4-dihydroxymandelaldehyde + H+ + NADH ⇌ 3,4-dihydroxyphenylethyleneglycol + NAD+  (cytosol)
   Genes: ADHFE1 or ADH6 or ADH1A or ADH7 or ADH1B or ADH5 or ADH4 or ADH1C
   Rhea 31150, 31147; KEGG R04880; MetaNetX MNXR94833

14. MAR06746, EC 2.1.1.6
   adrenaline + SAM → H+ + L-metanephrine + SAH  (cytosol)
   Genes: COMT or LRRC51 or TOMT
   KEGG R02920; MetaNetX MNXR107826

15. MAR06747, EC 1.4.3.4
   H2O + L-metanephrine + O2 → 3-methoxy-4-hydroxyphenylglycolaldehyde + H2O2 + methylamine  (cytosol)
   Genes: MAOB or MAOA
   KEGG R04894; MetaNetX MNXR109199 Closed in the default model.

16. MAR06748, EC 1.2.1.5
   3-methoxy-4-hydroxyphenylglycolaldehyde + H2O + NAD+ → 2 H+ + NADH + vanillylmandelate  (cytosol)
   Genes: ALDH3B1 or ALDH3A1 or ALDH3B2 or ALDH1A3
   Evidence: PMID 17379813, 18621017
   KEGG R04891; MetaNetX MNXR109196, MNXR94928 Closed in the default model.

17. MAR06749, EC 1.2.1.5
   3-methoxy-4-hydroxyphenylglycolaldehyde + H2O + NADP+ → 2 H+ + NADPH + vanillylmandelate  (cytosol)
   Genes: ALDH3B1 or ALDH3A1 or ALDH3B2 or ALDH1A3
   Evidence: PMID 17379813, 18621017
   KEGG R04892; MetaNetX MNXR109197, MNXR94929

18. MAR06750, EC 2.1.1.6
   noradrenaline + SAM → H+ + normetanephrine + SAH  (cytosol)
   Genes: COMT or LRRC51 or TOMT
   KEGG R02534; MetaNetX MNXR104267

19. MAR06751, EC 1.4.3.4
   H2O + normetanephrine + O2 → 3-methoxy-4-hydroxyphenylglycolaldehyde + H+ + H2O2 + NH3  (cytosol)
   Genes: MAOB or MAOA
   KEGG R04893; MetaNetX MNXR101405, MNXR109198

20. MAR06752, EC 1.4.3.4
   H2O + noradrenaline + O2 → 3,4-dihydroxymandelaldehyde + H+ + H2O2 + NH3  (cytosol)
   Genes: MAOB or MAOA
   KEGG R02532; MetaNetX MNXR94988

21. MAR06758, EC 1.4.3.4, 1.4.3.6, 1.4.3.21, 1.4.3.22
   dopamine + H2O + O2 → 3,4-dihydroxyphenylacetaldehyde + H+ + H2O2 + NH3  (cytosol)
   Genes: AOC1 or MAOB or AOC3 or AOC2 or MAOA
   KEGG R04300; MetaNetX MNXR94989

22. MAR06760, EC 1.2.1.5
   3,4-dihydroxyphenylacetaldehyde + H2O + NAD+ → 3,4-dihydroxyphenylacetate + 2 H+ + NADH  (cytosol)
   Genes: ALDH3B1 or ALDH3A1 or ALDH3B2 or ALDH1A3
   KEGG R03300; MetaNetX MNXR94831 Closed in the default model.

23. MAR06762, EC 2.1.1.6
   3,4-dihydroxyphenylacetate + SAM → H+ + homovanillate + SAH  (cytosol)
   Genes: COMT or LRRC51 or TOMT
   KEGG R03304; MetaNetX MNXR108084

24. MAR06761, EC 1.2.1.5
   3,4-dihydroxyphenylacetaldehyde + H2O + NADP+ → 3,4-dihydroxyphenylacetate + 2 H+ + NADPH  (cytosol)
   Genes: ALDH3B1 or ALDH3A1 or ALDH3B2 or ALDH1A3
   KEGG R03302; MetaNetX MNXR94839

25. MAR06763, EC 2.1.1.6
   dopamine + SAM → 3-methoxytyramine + H+ + SAH  (cytosol)
   Genes: COMT or LRRC51 or TOMT
   KEGG R04301; MetaNetX MNXR97752

26. MAR06764, EC 1.4.3.4
   3-methoxytyramine + H2O + O2 → 3-methoxy-4-hydroxyphenylacetaldehyde + H+ + H2O2 + NH3  (cytosol)
   Genes: MAOB or MAOA
   KEGG R04890; MetaNetX MNXR94931 Closed in the default model.

27. MAR06766, EC 1.2.1.5
   3-methoxy-4-hydroxyphenylacetaldehyde + H2O + NAD+ → 2 H+ + homovanillate + NADH  (cytosol)
   Genes: ALDH3B1 or ALDH3A1 or ALDH3B2 or ALDH1A3
   Evidence: PMID 17379813, 18621017
   KEGG R04888; MetaNetX MNXR109194, MNXR94912 Closed in the default model.

28. MAR06767, EC 1.2.1.5
   3-methoxy-4-hydroxyphenylacetaldehyde + H2O + NADP+ → 2 H+ + homovanillate + NADPH  (cytosol)
   Genes: ALDH3B1 or ALDH3A1 or ALDH3B2 or ALDH1A3
   Evidence: PMID 1898068
   KEGG R04889; MetaNetX MNXR105380, MNXR109195 Closed in the default model.

29. MAR06808, EC 1.11.1.7
   dopamine + H2O2 → dopamine-O-quinone + 2 H2O  (cytosol)
   Genes: PRDX6 or EPX or PXDN or PXDNL or LPO
   Evidence: PMID 9164836
   MetaNetX MNXR103787 Closed in the default model.

30. MAR06811, EC 2.5.1.18
   5-S-glutathionyl-dopamine ⇌ dopamine-O-quinone + GSH  (cytosol)
   Genes: MGST1 or GSTO2 or GSTP1 or MGST2 or GSTT2 or GSTZ1 or GSTT2B or GSTM1 or GSTM5 or GSTM3 or MGST3 or GSTO1 or HPGDS or GSTM4 or GSTA4 or GSTA3 or GSTA5 or GSTK1 or GSTM2 or GSTA1 or GSTA2
   Evidence: PMID 9164836, 10903891
   MetaNetX MNXR103648

31. MAR06813, EC 1.11.1.7, 1.11.1.8, 1.11.2.2
   dopamine-O-quinone + H2O2 → dopaminochrome + H+ + 2 H2O  (cytosol)
   Genes: MPO or TPO or PRDX6 or EPX or LPO Closed in the default model.

32. MAR06817, EC 1.6.5.5
   dopaminochrome + H+ + NADPH → leukoaminochrome + NADP+  (cytosol)
   Genes: CRYZ
   Evidence: PMID 9164836
   MetaNetX MNXR103695 Closed in the default model.

33. MAR06883, EC 2.5.1.18
   5-S-glutathionyl-L-dopa ⇌ GSH + L-dopaquinone  (cytosol)
   Genes: MGST1 or GSTO2 or GSTP1 or MGST2 or GSTT2 or GSTZ1 or GSTT2B or GSTM1 or GSTM5 or GSTM3 or MGST3 or GSTO1 or HPGDS or GSTM4 or GSTA4 or GSTA3 or GSTA5 or GSTK1 or GSTM2 or GSTA1 or GSTA2
   Evidence: PMID 10903891, 10903891, 10903891, 10903891
   MetaNetX MNXR103572

34. MAR06876
   2-carboxy-2,3-dihydro-5,6-dihydroxyindole + L-dopaquinone → L-dopa + L-dopachrome  (cytosol)
   Evidence: PMID 11744399
   KEGG R03672; MetaNetX MNXR108328 Closed in the default model.

35. MAR06888, EC 5.3.3.12
   L-dopachrome → 5,6-dihydroxyindole-2-carboxylate  (cytosol)
   Genes: DCT
   Rhea 13042, 13041; KEGG R03673; MetaNetX MNXR108329 Closed in the default model.

36. MAR06729, EC 1.14.18.1
   2 H+ + O2 + tyrosine → H2O + L-dopa  (cytosol)
   Genes: TYR
   KEGG R00731; MetaNetX MNXR106657 Closed in the default model.

37. MAR06768, EC 2.6.1.1, 2.6.1.5, 2.6.1.57
   AKG + tyrosine → 4-hydroxyphenylpyruvate + glutamate  (cytosol)
   Genes: GOT1 or GOT2 or TAT
   Evidence: PMID 15865, 3207426, 4396841, 7719646, 7999802
   KEGG R00734; MetaNetX MNXR105000

38. MAR06772, EC 1.13.11.27
   4-hydroxyphenylpyruvate + O2 → CO2 + homogentisate  (cytosol)
   Genes: HPD
   Evidence: PMID 2014797, 3037254, 4627454
   Rhea 16190, 16189; KEGG R02521; MetaNetX MNXR94843

39. MAR06774, EC 1.13.11.5
   homogentisate + O2 → 4-maleylacetoacetate + H+  (cytosol)
   Genes: HGD
   Evidence: PMID 7705358, 9244427
   Rhea 15450, 15449; KEGG R02519; MetaNetX MNXR100628

40. MAR06776, EC 5.2.1.2
   4-maleylacetoacetate → fumarylacetoacetate  (cytosol)
   Genes: GSTZ1
   KEGG R03181; MetaNetX MNXR101325 Closed in the default model.

41. MAR06778, EC 3.7.1.2
   fumarylacetoacetate + H2O → acetoacetate + fumarate + H+  (cytosol)
   Genes: FAH
   Evidence: PMID 8364576
   Rhea 10245, 10244; KEGG R01364; MetaNetX MNXR99706 Closed in the default model.

42. MAR06782, EC 1.1.1.222, 1.1.1.237
   4-hydroxyphenylpyruvate + H+ + NADH → 4-hydroxyphenyllactate + NAD+  (cytosol)
   KEGG R03336; MetaNetX MNXR94842

43. MAR06783
   4-hydroxyphenyllactate → 4-coumarate + H2O  (cytosol)
   KEGG R08766; MetaNetX MNXR104661 Closed in the default model.

44. MAR06784, EC 6.2.1.12
   4-coumarate + ATP + CoA → 4-coumaroyl-CoA + AMP + PPi  (cytosol)
   KEGG R01616; MetaNetX MNXR94998

45. MAR06785
   4-coumaroyl-CoA + CoA + H2O + NAD+ → 4-hydroxybenzoyl-CoA + acetyl-CoA + H+ + NADH  (cytosol)
   KEGG R08767; MetaNetX MNXR95010

46. MAR06786, EC 3.1.2.23
   4-hydroxybenzoyl-CoA + H2O → 4-hydroxybenzoate + CoA + H+  (cytosol)
   Rhea 11949, 11948; KEGG R01301; MetaNetX MNXR95011

47. MAR04222, EC 2.6.1.7
   4-hydroxy-2-quinolinecarboxylic acid + glutamate + H2O ⇌ AKG + kynurenine  (cytosol)
   Genes: AADAT or KYAT3 or KYAT1
   Evidence: PMID 10756023, 10756023

48. MAR04244, EC 2.6.1.7
   3-hydroxy-L-kynurenine + AKG → 4-(2-amino-3-hydroxyphenyl)-2,4-dioxobutanoate + glutamate  (cytosol)
   Genes: AADAT or KYAT3 or KYAT1
   Evidence: PMID 1017797
   KEGG R04171; MetaNetX MNXR108708, MNXR94895 Closed in the default model.

49. MAR04245
   4-(2-amino-3-hydroxyphenyl)-2,4-dioxobutanoate → H2O + xanthurenate  (cytosol)
   Evidence: PMID 18124509, 6027578
   Rhea 65893, 65892; KEGG R03954; MetaNetX MNXR105360, MNXR108552 Closed in the default model.

50. MAR04246, EC 2.6.1.7
   3-hydroxy-L-kynurenine + AKG ⇌ glutamate + H2O + xanthurenate  (cytosol)
   Genes: AADAT or KYAT3 or KYAT1
   Evidence: PMID 10559215, 8908429

51. MAR06725, EC 2.6.1.1, 2.6.1.5, 2.6.1.57
   AKG + phenylalanine → glutamate + phenylpyruvate  (cytosol)
   Genes: GOT1 or GOT2 or TAT
   KEGG R00694; MetaNetX MNXR102631 Closed in the default model.

52. MAR06726, EC 1.13.11.27
   O2 + phenylpyruvate → 2-hydroxyphenylacetate + CO2  (cytosol)
   Genes: HPD
   KEGG R01372

53. MAR04220, EC 1.14.13.9
   3-hydroxy-L-kynurenine + H2O + NADP+ ⇌ H+ + kynurenine + NADPH + O2  (cytosol)
   Genes: KMO
   Rhea 20548, 20545; KEGG R01960; MetaNetX MNXR100947

54. MAR04224, EC 3.7.1.3
   H2O + kynurenine → alanine + anthranilate + H+  (cytosol)
   Genes: KYNU
   Evidence: PMID 12850267, 2243296, 2732805, 377059, 501446, 6027578, 6466295
   KEGG R00987; MetaNetX MNXR100946

55. MAR06720
   2 H+ + kynurenine + UDP-glucuronate → 3-hydroxykynurenine-O-beta-D-glucoside + UDP  (cytosol) Closed in the default model.

56. MAR06721, EC 3.5.4.-
   3-hydroxykynurenine-O-beta-D-glucoside + NADH → 4-(2-amino-3-hydroxyphenyl)-4-oxobutanoic acid-O-glucoside + NAD+ + NH3  (cytosol)
   Evidence: PMID 10409626
   MetaNetX MNXR103675 Closed in the default model.

57. MAR06770, EC 1.4.3.2
   H2O + O2 + tyrosine → 4-hydroxyphenylpyruvate + H+ + H2O2 + NH3  (cytosol)
   Genes: IL4I1
   Evidence: PMID 15865, 3207426, 4396841, 7719646, 7999802
   KEGG R00729; MetaNetX MNXR104995 Closed in the default model.

58. MAR06787, EC 4.1.1.28
   H+ + tyrosine → CO2 + tyramine  (cytosol)
   Genes: DDC
   KEGG R00736; MetaNetX MNXR104990

59. MAR06789, EC 1.4.3.4, 1.4.3.21
   H2O + O2 + tyramine → 4-hydroxyphenylacetaldehyde + H+ + H2O2 + NH3  (cytosol)
   Genes: AOC1 or MAOB or AOC3 or AOC2 or MAOA
   KEGG R02382; MetaNetX MNXR104996

60. MAR06790, EC 1.2.1.5
   4-hydroxyphenylacetaldehyde + H2O + NAD+ → 4-hydroxyphenylacetate + 2 H+ + NADH  (cytosol)
   Genes: ALDH3B1 or ALDH3A1 or ALDH3B2 or ALDH1A3
   KEGG R02695; MetaNetX MNXR95004 Closed in the default model.

61. MAR06791, EC 1.2.1.5
   4-hydroxyphenylacetaldehyde + H2O + NADP+ → 4-hydroxyphenylacetate + 2 H+ + NADPH  (cytosol)
   Genes: ALDH3B1 or ALDH3A1 or ALDH3B2 or ALDH1A3
   KEGG R02697; MetaNetX MNXR95016

62. MAR06874, EC 1.14.18.1
   O2 + tyrosine → H2O + L-dopaquinone  (cytosol)
   Genes: TYR
   KEGG R02078; MetaNetX MNXR107301 Closed in the default model.

63. MAR04214, EC 1.13.11.11, 1.13.11.52
   O2 + tryptophan → L-formylkynurenine  (cytosol)
   Genes: IDO1 or TDO2 or IDO2
   Evidence: PMID 10564724, 446865, 7514170
   KEGG R00678; MetaNetX MNXR104944 Closed in the default model.

64. MAR04216, EC 3.5.1.49, 3.5.1.9
   H2O + L-formylkynurenine → formate + H+ + kynurenine  (cytosol)
   Genes: AFMID
   KEGG R01958; MetaNetX MNXR99596 Closed in the default model.

65. MAR04218, EC 3.7.1.3
   H2O + L-formylkynurenine → alanine + formylanthranilate + H+  (cytosol)
   Genes: KYNU
   Evidence: PMID 11354681, 162555, 17334708, 1772066
   KEGG R03936; MetaNetX MNXR101060, MNXR108539 Closed in the default model.

66. MAR04219, EC 3.5.1.9
   formylanthranilate + H2O → anthranilate + formate + H+  (cytosol)
   Genes: AFMID
   Evidence: PMID 4140137, 4190298
   KEGG R00988; MetaNetX MNXR105316, MNXR106774 Closed in the default model.

67. MAR04225, EC 3.7.1.3
   3-hydroxy-L-kynurenine + H2O → 3-hydroxyanthranilate + alanine  (cytosol)
   Genes: KYNU
   KEGG R02668; MetaNetX MNXR100656

68. MAR04231, EC 4.1.1.45
   2-amino-3-carboxymuconate semialdehyde + H+ → 2-aminomuconate semialdehyde + CO2  (cytosol)
   Genes: ACMSD
   Evidence: PMID 12140278
   KEGG R04323; MetaNetX MNXR102410

69. MAR04232
   2-aminomuconate semialdehyde ⇌ H+ + H2O + picolinic acid  (cytosol)
   Evidence: PMID 9291104
   MetaNetX MNXR103449

70. MAR04233, EC 1.2.1.32
   2-aminomuconate semialdehyde + H2O + NAD+ → 2-aminomuconate + 2 H+ + NADH  (cytosol)
   KEGG R03889; MetaNetX MNXR95796 Closed in the default model.

71. MAR04235, EC 1.5.1.-
   2-aminomuconate + H2O + NADPH → 2-oxoadipate + NADP+ + NH3  (cytosol)
   KEGG R01938; MetaNetX MNXR95807 Closed in the default model.

72. MAR04242, EC 1.3.8.6
   glutaryl-CoA + H+ + ubiquinone → CO2 + crotonyl-CoA + ubiquinol  (mitochondria)
   Genes: GCDH
   Evidence: PMID 3081514
   KEGG R02487; MetaNetX MNXR100293

73. MAR04243, EC 1.3.8.6
   FAD + glutaryl-CoA + H+ → CO2 + crotonyl-CoA + FADH2  (mitochondria)
   Genes: GCDH
   KEGG R02487

74. MAR06707, EC 4.1.1.28
   H+ + tryptophan → CO2 + tryptamine  (cytosol)
   Genes: DDC
   KEGG R00685; MetaNetX MNXR101250

75. MAR06713, EC 1.4.3.4, 1.4.3.22
   H2O + O2 + tryptamine → H+ + H2O2 + indole-3-acetaldehyde + NH3  (cytosol)
   Genes: AOC1 or MAOB or MAOA
   KEGG R02173; MetaNetX MNXR104952

76. MAR06714, EC 1.2.1.3
   H2O + indole-3-acetaldehyde + NAD+ → 2 H+ + indoleacetate + NADH  (cytosol)
   Genes: ALDH3A2 or ALDH2 or ALDH1B1 or ALDH9A1 or ALDH7A1
   KEGG R02678; MetaNetX MNXR95744

77. MAR06716, EC 1.13.11.52
   5-hydroxy-L-tryptophan + O2 → 5-hydroxy-N-formylkynurenine  (cytosol)
   Genes: IDO1 or IDO2
   KEGG R02702; MetaNetX MNXR107677 Closed in the default model.

78. MAR06717, EC 3.5.1.9
   5-hydroxy-N-formylkynurenine + H2O → 5-hydroxykynurenine + formate + H+  (cytosol)
   Genes: AFMID
   KEGG R04911; MetaNetX MNXR109212 Closed in the default model.

79. MAR06718, EC 4.1.1.28
   5-hydroxykynurenine + H+ → 5-hydroxykynurenamine + CO2  (cytosol)
   Genes: DDC
   KEGG R04909; MetaNetX MNXR109210 Closed in the default model.

80. MAR06719, EC 1.4.3.4
   5-hydroxykynurenamine + O2 → 4,6-dihydroxyquinoline + H+ + H2O2 + NH3  (cytosol)
   Genes: MAOB or MAOA
   KEGG R04908; MetaNetX MNXR109209, MNXR95086 Closed in the default model.

81. MAR06736, EC 2.1.1.6
   salsolinol + SAM → H+ + N-methylsalsolinol + SAH  (cytosol)
   Genes: COMT or LRRC51 or TOMT
   Evidence: PMID 10556560, 8891913, 10556560, 8891913, 10556560, 8891913, 10556560, 8891913
   MetaNetX MNXR103578 Closed in the default model.

82. MAR06738
   H2O + salsolinol-1-carboxylate → dopamine + pyruvate  (cytosol)
   Evidence: PMID 10556560, 10556560, 8891914, 8891914, 8891914, 10556560
   MetaNetX MNXR103574 Closed in the default model.

83. MAR06740, EC 4.1.1.28
   salsolinol-1-carboxylate → 1,2-dehydrosalsolinol + CO2 + 2 H+  (cytosol)
   Genes: DDC
   Evidence: PMID 10556560, 8891913, 10556560, 8891913, 10556560, 8891913, 10556560, 8891913
   MetaNetX MNXR103576 Closed in the default model.

84. MAR06742
   4,6,7-trihydroxy-1,2,3,4-tetrahydroisoquinoline + H2O → formaldehyde + noradrenaline  (cytosol)
   Evidence: PMID 8891913
   MetaNetX MNXR103619 Closed in the default model.

85. MAR06807
   6,7-dihydroxy-1,2,3,4-tetrahydroisoquinoline + H2O → dopamine + formaldehyde  (cytosol)
   Evidence: PMID 8891913
   MetaNetX MNXR103617 Closed in the default model.

86. MAR06849, EC 1.97.1.10
   3,5-diiodo-L-thyronine + NADPH → 3-monoiodo-L-thyronine + iodide + NADP+  (endoplasmic reticulum)
   Genes: DIO2 or DIO1 Closed in the default model.

87. MAR06841, EC 1.97.1.10
   3,5-diiodo-L-thyronine + iodide + NADP+ → NADPH + triiodothyronine  (endoplasmic reticulum)
   Genes: DIO2 or DIO1 Closed in the default model.

88. MAR06875
   2-carboxy-2,3-dihydro-5,6-dihydroxyindole + H+ → L-dopaquinone  (cytosol)
   Evidence: PMID 11744399
   KEGG R02962; MetaNetX MNXR107855 Closed in the default model.

89. MAR06877
   5-S-cysteinyldopa → cysteine + L-dopaquinone  (cytosol)
   Evidence: PMID 8931873, 8819121, 8819121, 8931873, 8819121, 8931873
   KEGG R08848; MetaNetX MNXR112341 Closed in the default model.

90. MAR07628, EC 1.11.1.7
   O2 + phenylalanine → 2-phenylacetamide + CO2 + H2O  (cytosol)
   Genes: PRDX6 or EPX or PXDN or PXDNL or LPO
   KEGG R00690; MetaNetX MNXR106645

91. MAR07756, EC 3.5.1.4
   2-phenylacetamide + H2O → H+ + NH3 + phenylacetate  (cytosol)
   Genes: FAAH2
   KEGG R02540; MetaNetX MNXR95813

92. MAR08794
   ATP + CoA + phenylacetate → AMP + phenylacetyl-CoA + PPi  (cytosol)
   KEGG R02539; MetaNetX MNXR102315

93. MAR08795
   glutamine + phenylacetyl-CoA → CoA + phenylacetylglutamine  (cytosol)
   KEGG R02576; MetaNetX MNXR102611

94. MAR08796, EC 2.3.1.13
   glycine + phenylacetyl-CoA → CoA + H+ + phenylacetylglycine  (cytosol)
   Genes: GLYAT
   Rhea 27851, 27850; KEGG R05841; MetaNetX MNXR102612 Closed in the default model.

95. MAR08539, EC 1.14.16.1
   O2 + phenylalanine + tetrahydrobiopterin → 4alpha-hydroxytetrahydrobiopterin + tyrosine  (cytosol)
   Genes: PAH
   KEGG R07211; MetaNetX MNXR102633 Closed in the default model.

96. MAR06826, EC 1.97.1.10, 1.97.1.11
   3,3-diiodo-L-thyronine + iodide + NADP+ ⇌ NADPH + triiodothyronine  (cytosol)
   Genes: DIO3 or DIO2 or DIO1

97. MAR06854, EC 1.97.1.10
   iodide + NADP+ + triiodothyronine ⇌ NADPH + thyroxine  (cytosol)
   Genes: DIO2 or DIO1
   KEGG R03734; MetaNetX MNXR108382

98. MAR06829, EC 2.8.2.-
   3,3-diiodo-L-thyronine + PAPS → 3,3-diiodo-L-thyronine-4-O-sulfate + H+ + PAP  (cytosol)
   Genes: NDST1 or UST or CHST10 or CHST8 or SULT4A1 or CHST5 or HS6ST1 or NDST4 or CHST4 or CHST7 or HS2ST1 or CHST9 or GAL3ST2 or NDST3 or NDST2 or HS6ST2 or SULT1B1 or CHST2 or GAL3ST3 or CHST6 or HS6ST3 or GAL3ST4 or SULT1C4 or SULT1C2
   Evidence: PMID 10199779, 9463486, 8767510, 11397879, 12039030
   MetaNetX MNXR103478 Closed in the default model.

99. MAR06831, EC 3.1.6.2
   3,3-diiodo-L-thyronine-4-O-sulfate + H2O → 3,3-diiodo-L-thyronine + H+ + sulfate  (cytosol)
   Genes: STS
   Evidence: PMID 8767510, 2765556, 7263841, 11861502, 3988241
   MetaNetX MNXR103477 Closed in the default model.

100. MAR06834, EC 1.97.1.10
   3,3-diiodo-L-thyronine + iodide + NADP+ ⇌ NADPH + reverse triiodthyronine  (cytosol)
   Genes: DIO2 or DIO1

101. MAR06838, EC 2.8.2.-
   PAPS + reverse triiodthyronine → 3,5,3-triiodothyronine-4-sulfate + H+ + PAP  (cytosol)
   Genes: SULT1B1 or SULT1C2
   Evidence: PMID 10199779, 9463486, 8767510, 11397879, 12039030
   MetaNetX MNXR103478 Closed in the default model.

102. MAR06839, EC 3.1.6.2
   3,5,3-triiodothyronine-4-sulfate + H2O → H+ + reverse triiodthyronine + sulfate  (cytosol)
   Genes: STS
   Evidence: PMID 3988241, 8767510, 2765556, 7263841, 11861502 Closed in the default model.

103. MAR06844, EC 2.8.2.-
   3,5-diiodo-L-thyronine + PAPS → 3,5-diiodo-L-thyronine-4-O-sulfate + H+ + PAP  (cytosol)
   Genes: SULT1B1 or SULT1C2
   Evidence: PMID 10199779, 9463486, 8767510, 11397879, 12039030
   MetaNetX MNXR103478 Closed in the default model.

104. MAR06845, EC 3.1.6.2
   3,5-diiodo-L-thyronine-4-O-sulfate + H2O → 3,5-diiodo-L-thyronine + H+ + sulfate  (cytosol)
   Genes: STS
   Evidence: PMID 3988241, 8767510, 2765556, 7263841, 11861502 Closed in the default model.

105. MAR06850, EC 2.8.2.-
   3-monoiodo-L-thyronine + PAPS → 3-monoiodo-L-thyronine-4-O-sulfate + H+ + PAP  (cytosol)
   Genes: SULT1B1 or SULT1C2
   Evidence: PMID 10199779, 9463486, 8767510, 11397879, 12039030
   MetaNetX MNXR103478 Closed in the default model.

106. MAR06851, EC 3.1.6.2
   3-monoiodo-L-thyronine-4-O-sulfate + H2O → 3-monoiodo-L-thyronine + H+ + sulfate  (cytosol)
   Genes: STS
   Evidence: PMID 3988241, 8767510, 2765556, 7263841, 11861502
   MetaNetX MNXR103480 Closed in the default model.

Genes: PAH, IDO1, TDO2, IDO2, AFMID, KYNU, KMO, AADAT, KYAT3, KYAT1, ACMSD, GCDH, DDC, AOC1, MAOB, MAOA, ALDH3A2, ALDH2, ALDH1B1, ALDH9A1, ALDH7A1, GOT1, GOT2, TAT, HPD, TH, TYR, COMT, LRRC51, TOMT, DBH, PNMT, ALDH3B1, ALDH3A1, ALDH3B2, ALDH1A3, ADHFE1, ADH6, ADH1A, ADH7, ADH1B, ADH5, ADH4, ADH1C, AOC3, AOC2, IL4I1, HGD, GSTZ1, FAH, PRDX6, EPX, PXDN, PXDNL, LPO, MGST1, GSTO2, GSTP1, MGST2, GSTT2, GSTT2B, GSTM1, GSTM5, GSTM3, MGST3, GSTO1, HPGDS, GSTM4, GSTA4, GSTA3, GSTA5, GSTK1, GSTM2, GSTA1, GSTA2, MPO, TPO, CRYZ, DIO3, DIO2, DIO1, NDST1, UST, CHST10, CHST8, SULT4A1, CHST5, HS6ST1, NDST4, CHST4, CHST7, HS2ST1, CHST9, GAL3ST2, NDST3, NDST2, HS6ST2, SULT1B1, CHST2, GAL3ST3, CHST6, HS6ST3, GAL3ST4, SULT1C4, SULT1C2, STS, DCT, FAAH2, GLYAT

Subsystem: Phenylalanine, tyrosine and tryptophan biosynthesis